Model Exported from COBRA Toolbox (emilpaulitz/PCM): Chlorocyclohexane and chlorobenzene degradation
Organism: Arabidopsis thaliana
13 reactions and 11 genes.

1. 3,6-dichloro-cis-1,2-dihydroxycyclohexa-3,5-diene:NAD+ oxidoreductase, EC 1.3.1.119
   3,6-Dichloro-cis-1,2-dihydroxycyclohexa-3,5-diene + NAD+ + 14.8121 prot_Q43870 → NADH + H+, proton + 3,6-Dichlorocatechol  (chloroplast)
   Genes: APS2
   Note: Evidence and GPR from Uniprot or BRENDA

2. 2,4-dichlorophenol,NADPH:oxygen oxidoreductase(6-hydroxylating), EC 1.14.13.20
   NADPH + O2, oxygen + H+, proton + 2,4-Dichlorophenol + 0.306794 prot_standard → H2O, water + NADP+ + 3,5-Dichlorocatechol  (chloroplast)
   Note: Evidence and GPR from Uniprot or BRENDA

3. 4-carboxymethylenebut-2-en-4-olide lactonohydrolase, EC 3.1.1.45
   H2O, water + trans-4-Carboxymethylenebut-2-en-4-olide + 0.306794 prot_standard → 2-Maleylacetate  (chloroplast)
   Note: Evidence and GPR from Uniprot or BRENDA

4. rxn03709, EC 1.13.11.-
   O2, oxygen + 3,6-Dichlorocatechol + 13.8423 prot_Q9LNR3 → 2,5-Dichloro-cis,cis-muconate  (chloroplast)
   Genes: LOX3
   Note: Imported from aragem model, gpr from Uniprot

5. rxn03709, EC 1.13.11.-
   O2, oxygen + 3,6-Dichlorocatechol + 2.01738 prot_Q8VY26 → 2,5-Dichloro-cis,cis-muconate  (chloroplast)
   Genes: CCD8
   Note: Imported from aragem model, gpr from Uniprot

6. rxn03709, EC 1.13.11.-
   O2, oxygen + 3,6-Dichlorocatechol + 9.54365 prot_Q9C6Z1 → 2,5-Dichloro-cis,cis-muconate  (chloroplast)
   Genes: NCED5
   Note: Imported from aragem model, gpr from Uniprot

7. rxn03709, EC 1.13.11.-
   O2, oxygen + 3,6-Dichlorocatechol + 12.1008 prot_Q9CAG3 → 2,5-Dichloro-cis,cis-muconate  (chloroplast)
   Genes: LOX6
   Note: Imported from aragem model, gpr from Uniprot

8. rxn03709, EC 1.13.11.-
   O2, oxygen + 3,6-Dichlorocatechol + 5.39856 prot_Q9FNX8 → 2,5-Dichloro-cis,cis-muconate  (chloroplast)
   Genes: LOX4
   Note: Imported from aragem model, gpr from Uniprot

9. rxn03709, EC 1.13.11.-
   O2, oxygen + 3,6-Dichlorocatechol + 7.53527 prot_Q9M9F5 → 2,5-Dichloro-cis,cis-muconate  (chloroplast)
   Genes: NCED9
   Note: Imported from aragem model, gpr from Uniprot

10. rxn03709, EC 1.13.11.-
   O2, oxygen + 3,6-Dichlorocatechol + 8.67001 prot_Q7XJM2 → 2,5-Dichloro-cis,cis-muconate  (chloroplast)
   Genes: CCD7
   Note: Imported from aragem model, gpr from Uniprot

11. rxn03709, EC 1.13.11.-
   O2, oxygen + 3,6-Dichlorocatechol + 3.33077 prot_Q9LRR7 → 2,5-Dichloro-cis,cis-muconate  (chloroplast)
   Genes: NCED3
   Note: Imported from aragem model, gpr from Uniprot

12. rxn03709, EC 1.13.11.-
   O2, oxygen + 3,6-Dichlorocatechol + 14.9629 prot_Q9LRM7 → 2,5-Dichloro-cis,cis-muconate  (chloroplast)
   Genes: NCED6
   Note: Imported from aragem model, gpr from Uniprot

13. rxn03709, EC 1.13.11.-
   O2, oxygen + 3,6-Dichlorocatechol + 27.3295 prot_P38418 → 2,5-Dichloro-cis,cis-muconate  (chloroplast)
   Genes: LOX2
   Note: Imported from aragem model, gpr from Uniprot